AGORA2 Salmonella enterica subsp enterica serovar Agona str 29 O 08: Transport, periplasmatic (part 2 of 2)
Organism: Salmonella enterica subsp enterica serovar Agona str 29 O 08
434 reactions.

215. Gly-Cys diffusion extracellular to periplasm (GLYCYStex)
   Gly-Cys [extracellular space] <-> Gly-Cys [periplasm]

216. Gly-Cys ABC transporter, periplasmatic (GLYCYSabcpp)
   ATP [cytosol] + Gly-Cys [periplasm] + H2O [cytosol] -> ADP [cytosol] + Gly-Cys [cytosol] + H+ [cytosol] + phosphate [cytosol]

217. Glycerol diffusion extracellular to periplasm (GLYCtex)
   Glycerol [extracellular space] <-> Glycerol [periplasm]

218. Glycerol Transport via Channel, periplasmatic (GLYCtpp)
   Glycerol [cytosol] <-> Glycerol [periplasm]

219. Glycyl-L-glutamine diffusion extracellular to periplasm (GLYGLNtex)
   Glycyl-L-glutamine [extracellular space] <-> Glycyl-L-glutamine [periplasm]

220. Glycyl-L-glutamine transport via ABC system, periplasmatic (GLYGLNabcpp)
   ATP [cytosol] + Glycyl-L-glutamine [periplasm] + H2O [cytosol] -> ADP [cytosol] + Glycyl-L-glutamine [cytosol] + H+ [cytosol] + phosphate [cytosol]

221. Glycyl-L-glutamate diffusion extracellular to periplasm (GLYGLUtex)
   Glycyl-L-glutamate [extracellular space] <-> Glycyl-L-glutamate [periplasm]

222. Glycyl-L-glutamate transport via ABC system, periplasmatic (GLYGLUabcpp)
   ATP [cytosol] + Glycyl-L-glutamate [periplasm] + H2O [cytosol] -> ADP [cytosol] + Glycyl-L-glutamate [cytosol] + H+ [cytosol] + phosphate [cytosol]

223. Glycylleucine diffusion extracellular to periplasm (GLYLEUtex)
   Glycylleucine [extracellular space] <-> Glycylleucine [periplasm]

224. Transport of Glycylleucine by the Apical Pept1 Amino Acid Transporters, periplasmatic (GLYLEUPEPT1tcpp)
   Glycylleucine [periplasm] + H+ [periplasm] -> Glycylleucine [cytosol] + H+ [cytosol]

225. Glycyl-L-methionine diffusion extracellular to periplasm (GLYMETtex)
   Glycyl-L-methionine [extracellular space] <-> Glycyl-L-methionine [periplasm]

226. Glycyl-L-methionine transport via ABC system, periplasmatic (GLYMETabcpp)
   ATP [cytosol] + Glycyl-L-methionine [periplasm] + H2O [cytosol] -> ADP [cytosol] + Glycyl-L-methionine [cytosol] + H+ [cytosol] + phosphate [cytosol]

227. Glycylphenylalanine diffusion extracellular to periplasm (GLYPHEtex)
   Glycylphenylalanine [extracellular space] <-> Glycylphenylalanine [periplasm]

228. Glycyl-L-phenylalanine transport via ABC system, periplasmatic (GLYPHEabcpp)
   ATP [cytosol] + Glycylphenylalanine [periplasm] + H2O [cytosol] -> ADP [cytosol] + Glycylphenylalanine [cytosol] + H+ [cytosol] + phosphate [cytosol]

229. Glycylproline diffusion extracellular to periplasm (GLYPROtex)
   Glycylproline [extracellular space] <-> Glycylproline [periplasm]

230. Glycyl-L-proline transport via ABC system, periplasmatic (GLYPROabcpp)
   ATP [cytosol] + Glycylproline [periplasm] + H2O [cytosol] -> ADP [cytosol] + Glycylproline [cytosol] + H+ [cytosol] + phosphate [cytosol]

231. Glycyl-L-tyrosine diffusion extracellular to periplasm (GLYTYRtex)
   Glycyl-L-tyrosine [extracellular space] <-> Glycyl-L-tyrosine [periplasm]

232. Glycyl-L-tyrosine transport via ABC system, periplasmatic (GLYTYRabcpp)
   ATP [cytosol] + Glycyl-L-tyrosine [periplasm] + H2O [cytosol] -> ADP [cytosol] + Glycyl-L-tyrosine [cytosol] + H+ [cytosol] + phosphate [cytosol]

233. Glycine diffusion extracellular to periplasm (GLYtex)
   Glycine [extracellular space] <-> Glycine [periplasm]

234. Glycine Reversible Transport via Proton Symport, periplasmatic (GLYt2rpp)
   Glycine [periplasm] + H+ [periplasm] <-> Glycine [cytosol] + H+ [cytosol]

235. Guanosine diffusion extracellular to periplasm (GSNtex)
   Guanosine [extracellular space] <-> Guanosine [periplasm]

236. Guanosine Transport in via Proton Symport Reversible, periplasmatic (GSNt2rpp)
   Guanosine [periplasm] + H+ [periplasm] <-> Guanosine [cytosol] + H+ [cytosol]

237. Water diffusion extracellular to periplasm (H2Otex)
   H2O [extracellular space] <-> H2O [periplasm]

238. H2O Transport via Diffusion, periplasmatic (H2Otpp)
   H2O [periplasm] <-> H2O [cytosol]

239. Hydrogen sulfide diffusion extracellular to periplasm (H2Stex)
   Hydrogen sulfide [extracellular space] <-> Hydrogen sulfide [periplasm]

240. h2s transport (diffusion), periplasmatic (H2Stpp)
   Hydrogen sulfide [periplasm] <-> Hydrogen sulfide [cytosol]

241. Hexadecanoate (n-C16:0) diffusion extracellular to periplasm (HDCAtex)
   Hexadecanoate (n-C16:0) [extracellular space] <-> Hexadecanoate (n-C16:0) [periplasm]

242. Hexadecanoate transport via proton symport, periplasmatic (HDCAt2pp)
   H+ [periplasm] + Hexadecanoate (n-C16:0) [periplasm] -> H+ [cytosol] + Hexadecanoate (n-C16:0) [cytosol]

243. Mercury (Hg+2) ABC transporter, periplasmatic (HG2abcpp)
   ATP [cytosol] + H2O [cytosol] + Hg2+ [cytosol] -> ADP [cytosol] + H+ [cytosol] + Hg2+ [periplasm] + phosphate [cytosol]

244. Hg2+ diffusion extracellular to periplasm (HG2tex)
   Hg2+ [extracellular space] <-> Hg2+ [periplasm]

245. L-histidine diffusion extracellular to periplasm (HIS_Ltex)
   L-histidine [extracellular space] <-> L-histidine [periplasm]

246. Transport of L-Histidine by Y+ Transporter, periplasmatic (HISCAT1pp)
   L-histidine [cytosol] <-> L-histidine [periplasm]

247. L-histidine transport via ABC system, periplasmatic (HISabcpp), EC 3.6.3.21
   ATP [cytosol] + H2O [cytosol] + L-histidine [periplasm] -> ADP [cytosol] + H+ [cytosol] + L-histidine [cytosol] + phosphate [cytosol]

248. L histidine transport in via proton symport, periplasmatic (HISt2pp)
   H+ [periplasm] + L-histidine [periplasm] -> H+ [cytosol] + L-histidine [cytosol]

249. Hypoxanthine diffusion extracellular to periplasm (HXANtex)
   Hypoxanthine [extracellular space] <-> Hypoxanthine [periplasm]

250. Hypoxanthine transport irreversible, periplasmatic (HYXNtipp)
   Hypoxanthine [periplasm] -> Hypoxanthine [cytosol]

251. proton diffusion extracellular to periplasm (Htex)
   H+ [extracellular space] <-> H+ [periplasm]

252. L-Idonate diffusion extracellular to periplasm (IDON_Ltex)
   L-Idonate [extracellular space] <-> L-Idonate [periplasm]

253. L-idonate transport via proton symport, reversible, periplasmatic (IDONt2rpp), EC 3.6.3
   H+ [periplasm] + L-Idonate [periplasm] <-> H+ [cytosol] + L-Idonate [cytosol]

254. L-isoleucine diffusion extracellular to periplasm (ILE_Ltex)
   L-isoleucine [extracellular space] <-> L-isoleucine [periplasm]

255. L-isoleucine transport via ABC system, periplasmatic (ILEabcpp)
   ATP [cytosol] + H2O [cytosol] + L-isoleucine [periplasm] -> ADP [cytosol] + H+ [cytosol] + L-isoleucine [cytosol] + phosphate [cytosol]

256. L-isoleucine reversible transport via proton symport, periplasmatic (ILEt2rpp)
   H+ [periplasm] + L-isoleucine [periplasm] <-> H+ [cytosol] + L-isoleucine [cytosol]

257. myo-inositol diffusion extracellular to periplasm (INOSTtex)
   myo-inositol [extracellular space] <-> myo-inositol [periplasm]

258. Transport of Inositol via Proton Symport, periplasmatic (INSTt2rpp)
   H+ [periplasm] + myo-inositol [periplasm] <-> H+ [cytosol] + myo-inositol [cytosol]

259. Inosine diffusion extracellular to periplasm (INStex)
   Inosine [extracellular space] <-> Inosine [periplasm]

260. Inosine Transport in via Proton Symport, Reversible, periplasmatic (INSt2pp)
   H+ [periplasm] + Inosine [periplasm] <-> H+ [cytosol] + Inosine [cytosol]

261. Isoniazid diffusion extracellular to periplasm (ISNZDtex)
   Isoniazid [extracellular space] <-> Isoniazid [periplasm]

262. Isoniazid permease, periplasmatic (ISNZDppp)
   Isoniazid [periplasm] <-> Isoniazid [cytosol]

263. potassium diffusion extracellular to periplasm (Ktex)
   potassium [extracellular space] <-> potassium [periplasm]

264. potassium transport via uniport reversible (facilitated diffusion), periplasmatic (Kt1rpp)
   potassium [periplasm] <-> potassium [cytosol]

265. potassium proton antiporter irreversible, periplasmatic (Kt3pp)
   H+ [periplasm] + potassium [cytosol] -> H+ [cytosol] + potassium [periplasm]

266. D-lactate diffusion extracellular to periplasm (LAC_Dtex)
   D-lactate [extracellular space] <-> D-lactate [periplasm]

267. D-Lactate Transport via Proton Symport, periplasmatic (D_LACt2pp)
   H+ [periplasm] + D-lactate [periplasm] <-> H+ [cytosol] + D-lactate [cytosol]

268. L-lactate diffusion extracellular to periplasm (LAC_Ltex)
   L-lactate [extracellular space] <-> L-lactate [periplasm]

269. L-Lactate Reversible Transport via Proton Symport, periplasmatic (L_LACt2rpp)
   H+ [periplasm] + L-lactate [periplasm] <-> H+ [cytosol] + L-lactate [cytosol]

270. L-leucine diffusion extracellular to periplasm (LEU_Ltex)
   L-leucine [extracellular space] <-> L-leucine [periplasm]

271. L-leucine transport via ABC system, periplasmatic (LEUabcpp)
   ATP [cytosol] + H2O [cytosol] + L-leucine [periplasm] -> ADP [cytosol] + H+ [cytosol] + L-leucine [cytosol] + phosphate [cytosol]

272. L-leucine reversible transport via proton symport, periplasmatic (LEUt2rpp)
   H+ [periplasm] + L-leucine [periplasm] <-> H+ [cytosol] + L-leucine [cytosol]

273. Glycodeoxycholic Acid diffusion extracellular to periplasm (M01989tex)
   Glycodeoxycholic Acid [extracellular space] <-> Glycodeoxycholic Acid [periplasm]

274. Maltohexaose diffusion extracellular to periplasm (MALTHXtex)
   Maltohexaose [extracellular space] <-> Maltohexaose [periplasm]

275. maltohexaose transport via ABC system, periplasmatic (MALTHXabcpp)
   ATP [cytosol] + H2O [cytosol] + Maltohexaose [periplasm] -> ADP [cytosol] + H+ [cytosol] + Maltohexaose [cytosol] + phosphate [cytosol]

276. maltotriose diffusion extracellular to periplasm (MALTTRtex)
   maltotriose [extracellular space] <-> maltotriose [periplasm]

277. Maltotriose transport via ABC system, periplasmatic (MALTTRabcpp), EC 3.6.3
   ATP [cytosol] + H2O [cytosol] + maltotriose [periplasm] -> ADP [cytosol] + H+ [cytosol] + maltotriose [cytosol] + phosphate [cytosol]

278. Maltose diffusion extracellular to periplasm (MALTtex)
   Maltose [extracellular space] <-> Maltose [periplasm]

279. maltose transport via ABC system, periplasmatic (MALTabcpp), EC 3.6.3.19
   ATP [cytosol] + H2O [cytosol] + Maltose [periplasm] -> ADP [cytosol] + H+ [cytosol] + Maltose [cytosol] + phosphate [cytosol]

280. maltose transport via PEP:Pyr PTS, periplasmatic (MALTptspp)
   Maltose [periplasm] + Phosphoenolpyruvate [cytosol] -> Maltose 6-phosphate [cytosol] + Pyruvate [cytosol]

281. (S)-malate(2-) diffusion extracellular to periplasm (MAL_Ltex)
   L-malate [extracellular space] <-> L-malate [periplasm]

282. na1[c]/malate symporter, periplasmatic (MALNAtpp)
   L-malate [periplasm] + Sodium [periplasm] <-> L-malate [cytosol] + Sodium [cytosol]

283. L-malate reversible transport via proton symport, periplasmatic (MALt2rpp)
   H+ [periplasm] + L-malate [periplasm] <-> H+ [cytosol] + L-malate [cytosol]

284. Malate transport via proton symport (2 H), periplasmatic (MALt2_2pp)
   2 H+ [periplasm] + L-malate [periplasm] -> 2 H+ [cytosol] + L-malate [cytosol]

285. D-Mannose 6-phosphate diffusion extracellular to periplasm (MAN6Ptex)
   D-Mannose 6-phosphate [extracellular space] <-> D-Mannose 6-phosphate [periplasm]

286. Mannose-6-phosphate transport via phosphate antiport, periplasmatic (MAN6Pt6_2pp)
   D-Mannose 6-phosphate [periplasm] + 2 phosphate [cytosol] -> D-Mannose 6-phosphate [cytosol] + 2 phosphate [periplasm]

287. mannotriose (beta-1,4) diffusion extracellular to periplasm (MANTRtex)
   mannotriose (beta-1,4) [extracellular space] <-> mannotriose (beta-1,4) [periplasm]

288. mannotriose transport via ABC transporter, periplasmatic (MANTRabcpp)
   ATP [cytosol] + H2O [cytosol] + mannotriose (beta-1,4) [periplasm] -> ADP [cytosol] + H+ [cytosol] + mannotriose (beta-1,4) [cytosol] + phosphate [cytosol]

289. D-Mannose diffusion extracellular to periplasm (MANtex)
   D-Mannose [extracellular space] <-> D-Mannose [periplasm]

290. mannose transport via ABC transporter, periplasmatic (MANabcpp)
   ATP [cytosol] + H2O [cytosol] + D-Mannose [periplasm] -> ADP [cytosol] + H+ [cytosol] + D-Mannose [cytosol] + phosphate [cytosol]

291. D-mannose transport via PEP:Pyr PTS, periplasmatic (MANptspp)
   D-Mannose [periplasm] + Phosphoenolpyruvate [cytosol] -> D-Mannose 6-phosphate [cytosol] + Pyruvate [cytosol]

292. Melibiose diffusion extracellular to periplasm (MELIBtex)
   Melibiose [extracellular space] <-> Melibiose [periplasm]

293. melibiose transport via ABC system (import), periplasmatic (MELIBabcpp)
   ATP [cytosol] + H2O [cytosol] + Melibiose [periplasm] -> ADP [cytosol] + H+ [cytosol] + Melibiose [cytosol] + phosphate [cytosol]

294. Melibiose transport in via symport, reversible, periplasmatic (MELIBt2rpp)
   H+ [periplasm] + Melibiose [periplasm] <-> H+ [cytosol] + Melibiose [cytosol]

295. methanol diffusion extracellular to periplasm (MEOHtex)
   methanol [extracellular space] <-> methanol [periplasm]

296. Methanol Diffusion, periplasmatic (MEOHt2pp)
   methanol [periplasm] <-> methanol [cytosol]

297. L-methionyl-L-alanine diffusion extracellular to periplasm (METALAtex)
   L-methionyl-L-alanine [extracellular space] <-> L-methionyl-L-alanine [periplasm]

298. L-methionyl-L-alanine transport via ABC system, periplasmatic (METALAabcpp)
   ATP [cytosol] + H2O [cytosol] + L-methionyl-L-alanine [periplasm] -> ADP [cytosol] + H+ [cytosol] + L-methionyl-L-alanine [cytosol] + phosphate [cytosol]

299. L-methionine-R-sulfoxide diffusion extracellular to periplasm (METSOX_R_Ltex)
   L-methionine-R-sulfoxide [extracellular space] <-> L-methionine-R-sulfoxide [periplasm]

300. L-methionine R-oxide transport via ABC system, periplasmatic (METSOX2abcpp)
   ATP [cytosol] + H2O [cytosol] + L-methionine-R-sulfoxide [periplasm] -> ADP [cytosol] + H+ [cytosol] + L-methionine-R-sulfoxide [cytosol] + phosphate [cytosol]

301. L-Methionine Sulfoxide diffusion extracellular to periplasm (METSOX_S_Ltex)
   L-Methionine Sulfoxide [extracellular space] <-> L-Methionine Sulfoxide [periplasm]

302. L-methionine S-oxide transport via ABC system, periplasmatic (METSOX1abcpp)
   ATP [cytosol] + H2O [cytosol] + L-Methionine Sulfoxide [periplasm] -> ADP [cytosol] + H+ [cytosol] + L-Methionine Sulfoxide [cytosol] + phosphate [cytosol]

303. D-Methionine diffusion extracellular to periplasm (MET_Dtex)
   D-Methionine [extracellular space] <-> D-Methionine [periplasm]

304. D-methionine transport via ABC system, periplasmatic (METDabcpp)
   ATP [cytosol] + H2O [cytosol] + D-Methionine [periplasm] -> ADP [cytosol] + H+ [cytosol] + D-Methionine [cytosol] + phosphate [cytosol]

305. L-methionine diffusion extracellular to periplasm (MET_Ltex)
   L-methionine [extracellular space] <-> L-methionine [periplasm]

306. L-methionine transport via ABC system, periplasmatic (METabcpp)
   ATP [cytosol] + H2O [cytosol] + L-methionine [periplasm] -> ADP [cytosol] + H+ [cytosol] + L-methionine [cytosol] + phosphate [cytosol]

307. magnesium diffusion extracellular to periplasm (MG2tex)
   magnesium [extracellular space] <-> magnesium [periplasm]

308. magnesium transport via ABC system, periplasmatic (MG2abcpp)
   ATP [cytosol] + H2O [cytosol] + magnesium [periplasm] -> ADP [cytosol] + H+ [cytosol] + magnesium [cytosol] + phosphate [cytosol]

309. magnesium transport in/out via permease (no H+), periplasmatic (MGt5pp)
   magnesium [cytosol] <-> magnesium [periplasm]

310. Menaquinone Secretion/ Uptake (Menaquinone 8), periplasmatic (MK8tpp)
   Menaquinone 8 [cytosol] <-> Menaquinone 8 [periplasm]

311. Menaquinone 8 diffusion extracellular to periplasm (MQN8tex)
   Menaquinone 8 [extracellular space] <-> Menaquinone 8 [periplasm]

312. Mn2+ diffusion extracellular to periplasm (MN2tex)
   Mn2+ [extracellular space] <-> Mn2+ [periplasm]

313. manganese transport via ABC system, periplasmatic (MNabcpp)
   ATP [cytosol] + H2O [cytosol] + Mn2+ [periplasm] -> ADP [cytosol] + H+ [cytosol] + Mn2+ [cytosol] + phosphate [cytosol]

314. manganese transport in via proton symport, periplasmatic (MNt2pp)
   H+ [periplasm] + Mn2+ [periplasm] -> H+ [cytosol] + Mn2+ [cytosol]

315. D-Mannitol diffusion extracellular to periplasm (MNLtex)
   D-Mannitol [extracellular space] <-> D-Mannitol [periplasm]

316. mannitol transport via PEP:Pyr PTS, periplasmatic (MNLptspp)
   D-Mannitol [periplasm] + Phosphoenolpyruvate [cytosol] -> D-Mannitol 1-phosphate [cytosol] + Pyruvate [cytosol]

317. Sodium diffusion extracellular to periplasm (NA1tex)
   Sodium [extracellular space] <-> Sodium [periplasm]

318. sodium transport out via proton antiport, periplasmatic (NAt3pp)
   H+ [periplasm] + Sodium [cytosol] -> H+ [cytosol] + Sodium [periplasm]

319. Nitrosochloramphenicol diffusion extracellular to periplasm (NCHLPHNCLtex)
   Nitrosochloramphenicol [extracellular space] <-> Nitrosochloramphenicol [periplasm]

320. Transport of Ammonium ion, periplasmatic (NH4tbpp)
   Ammonium [periplasm] <-> Ammonium [cytosol]

321. Ammonium diffusion extracellular to periplasm (NH4tex)
   Ammonium [extracellular space] <-> Ammonium [periplasm]

322. nickel diffusion extracellular to periplasm (NI2tex)
   nickel [extracellular space] <-> nickel [periplasm]

323. nickel transport via ABC system, periplasmatic (NIabcpp)
   ATP [cytosol] + H2O [cytosol] + nickel [periplasm] -> ADP [cytosol] + H+ [cytosol] + nickel [cytosol] + phosphate [cytosol]

324. NMN diffusion extracellular to periplasm (NMNtex)
   NMN [extracellular space] <-> NMN [periplasm]

325. NMN permease, periplasmatic (NMNPpp)
   NMN [periplasm] -> NMN [cytosol]

326. Nitrite diffusion extracellular to periplasm (NO2tex)
   Nitrite [extracellular space] <-> Nitrite [periplasm]

327. nitrite transport in via proton symport, irreversible, periplasmatic (NO2t2pp)
   H+ [periplasm] + Nitrite [periplasm] -> H+ [cytosol] + Nitrite [cytosol]

328. nitrate transport in via nitrite antiport, periplasmatic (NO3t7pp)
   Nitrite [cytosol] + Nitrate [periplasm] -> Nitrite [periplasm] + Nitrate [cytosol]

329. Nitrate diffusion extracellular to periplasm (NO3tex)
   Nitrate [extracellular space] <-> Nitrate [periplasm]

330. nitrate transport in via proton symport, periplasmatic (NO3t2pp)
   H+ [periplasm] + Nitrate [periplasm] -> H+ [cytosol] + Nitrate [cytosol]

331. Nitrazepam, Benzalin, Neozepam diffusion extracellular to periplasm (NZPtex)
   Nitrazepam, Benzalin, Neozepam [extracellular space] <-> Nitrazepam, Benzalin, Neozepam [periplasm]

332. O2 transport in via diffusion, periplasmatic (O2t5ipp)
   O2 [periplasm] -> O2 [cytosol]

333. O2 diffusion extracellular to periplasm (O2tex)
   O2 [extracellular space] <-> O2 [periplasm]

334. Oxaloacetate diffusion extracellular to periplasm (OAAtex), EC 5.3.2.2
   Oxaloacetate [extracellular space] <-> Oxaloacetate [periplasm]

335. Oxaloacetate transport in via proton symport reversible, periplasmatic (OAAt2rpp)
   H+ [periplasm] + Oxaloacetate [periplasm] <-> H+ [cytosol] + Oxaloacetate [cytosol]

336. octadecanoate (n-C18:0) diffusion extracellular to periplasm (OCDCAtex)
   octadecanoate (n-C18:0) [extracellular space] <-> octadecanoate (n-C18:0) [periplasm]

337. Octadecanoate transport via proton symport, periplasmatic (OCDCAt2pp)
   H+ [periplasm] + octadecanoate (n-C18:0) [periplasm] -> H+ [cytosol] + octadecanoate (n-C18:0) [cytosol]

338. Oxalate secretion by diffusion, periplasmatic (OXAtepp)
   oxalate(2-) [cytosol] -> oxalate(2-) [periplasm]

339. oxalate(2-) diffusion extracellular to periplasm (OXAtex)
   oxalate(2-) [extracellular space] <-> oxalate(2-) [periplasm]

340. Lead diffusion extracellular to periplasm (PBtex)
   Lead [extracellular space] <-> Lead [periplasm]

341. Lead (Pb+2) ABC transporter, periplasmatic (PBtpp)
   ATP [cytosol] + H2O [cytosol] + Lead [cytosol] -> ADP [cytosol] + H+ [cytosol] + Lead [periplasm] + phosphate [cytosol]

342. p-Cresol diffusion extracellular to periplasm (PCRESOLtex)
   p-Cresol [extracellular space] <-> p-Cresol [periplasm]

343. p-cresol transport via proton symport, periplasmatic (PCRESOLt2rpp)
   H+ [periplasm] + p-Cresol [periplasm] <-> H+ [cytosol] + p-Cresol [cytosol]

344. Protoheme diffusion extracellular to periplasm (PHEMEtex)
   Protoheme [extracellular space] <-> Protoheme [periplasm]

345. Heme transport via ABC system, periplasmatic (HEMEtipp)
   ATP [cytosol] + H2O [cytosol] + Protoheme [periplasm] -> ADP [cytosol] + H+ [cytosol] + Protoheme [cytosol] + phosphate [cytosol]

346. L-phenylalanine diffusion extracellular to periplasm (PHE_Ltex)
   L-phenylalanine [extracellular space] <-> L-phenylalanine [periplasm]

347. L-phenylalanine transport via proton symport, periplasmatic (PHEt2pp)
   H+ [periplasm] + L-phenylalanine [periplasm] -> H+ [cytosol] + L-phenylalanine [cytosol]

348. Transport of L-Phenylalanine  via Diffusion, periplasmatic (PHEtecpp)
   L-phenylalanine [periplasm] <-> L-phenylalanine [cytosol]

349. Pimelate diffusion extracellular to periplasm (PIMEtex)
   Pimelate [extracellular space] <-> Pimelate [periplasm]

350. pimelate transport via diffusion, reversible, periplasmatic (PIMEtrpp)
   Pimelate [periplasm] <-> Pimelate [cytosol]

351. phosphate transport via ABC system, periplasmatic (PIabcpp)
   ATP [cytosol] + H2O [cytosol] + phosphate [periplasm] -> ADP [cytosol] + H+ [cytosol] + 2 phosphate [cytosol]

352. PIt6b irreversible, periplasmatic (PIt6bipp)
   H+ [periplasm] + phosphate [periplasm] -> H+ [cytosol] + phosphate [cytosol]

353. PIt7ir, periplasmatic (PIt7irpp)
   3 Sodium [periplasm] + phosphate [periplasm] -> 3 Sodium [cytosol] + phosphate [cytosol]

354. hydrogenphosphate diffusion extracellular to periplasm (PItex)
   phosphate [extracellular space] <-> phosphate [periplasm]

355. (R)-Pantothenate diffusion extracellular to periplasm (PNTO_Rtex)
   (R)-Pantothenate [extracellular space] <-> (R)-Pantothenate [periplasm]

356. Pantothenate sodium symporter, periplasmatic (PNTOt4pp)
   Sodium [periplasm] + (R)-Pantothenate [periplasm] -> Sodium [cytosol] + (R)-Pantothenate [cytosol]

357. Propionate transport via proton symport reversible, periplasmatic (PPAt2rpp)
   H+ [cytosol] + Propionate [cytosol] <-> H+ [periplasm] + Propionate [periplasm]

358. propionate diffusion extracellular to periplasm (PPAtex)
   Propionate [extracellular space] <-> Propionate [periplasm]

359. Diphosphate exporter, periplasmatic (PPItepp)
   Diphosphate [cytosol] -> Diphosphate [periplasm]

360. Diphosphate diffusion extracellular to periplasm (PPItex)
   Diphosphate [extracellular space] <-> Diphosphate [periplasm]

361. Phenylpropanoate diffusion extracellular to periplasm (PPPNtex)
   Phenylpropanoate [extracellular space] <-> Phenylpropanoate [periplasm]

362. 3-phenylpropionate transport via proton symport, reversible, periplasmatic (PPPNt2rpp)
   H+ [periplasm] + Phenylpropanoate [periplasm] <-> H+ [cytosol] + Phenylpropanoate [cytosol]

363. L-proline diffusion extracellular to periplasm (PRO_Ltex)
   L-proline [extracellular space] <-> L-proline [periplasm]

364. Transport of Proline via Pat4, periplasmatic (PROPAT4tepp)
   L-proline [periplasm] <-> L-proline [cytosol]

365. L-proline transport via ABC system, periplasmatic (PROabcpp)
   ATP [cytosol] + H2O [cytosol] + L-proline [periplasm] -> ADP [cytosol] + H+ [cytosol] + phosphate [cytosol] + L-proline [cytosol]

366. L proline transport in via proton symport, periplasmatic (PROt2pp)
   H+ [periplasm] + L-proline [periplasm] -> H+ [cytosol] + L-proline [cytosol]

367. Na+/Proline-L Symporter, periplasmatic (PROt4pp)
   Sodium [periplasm] + L-proline [periplasm] -> Sodium [cytosol] + L-proline [cytosol]

368. Putrescine diffusion extracellular to periplasm (PTRCtex)
   Putrescine [extracellular space] <-> Putrescine [periplasm]

369. Putrescine-ABC transport, periplasmatic (PTRCabcpp), EC 3.6.3.31
   ATP [cytosol] + H2O [cytosol] + Putrescine [periplasm] -> ADP [cytosol] + H+ [cytosol] + phosphate [cytosol] + Putrescine [cytosol]

370. putrescine transport in via proton symport, periplasmatic (PTRCt2pp)
   H+ [periplasm] + Putrescine [periplasm] -> H+ [cytosol] + Putrescine [cytosol]

371. pyruvate diffusion extracellular to periplasm (PYRtex)
   Pyruvate [extracellular space] <-> Pyruvate [periplasm]

372. D-ribose diffusion extracellular to periplasm (RIB_Dtex)
   D-ribose [extracellular space] <-> D-ribose [periplasm]

373. D-ribose transport via ABC system, periplasmatic (RIBabcpp), EC 3.6.3.17
   ATP [cytosol] + H2O [cytosol] + D-ribose [periplasm] -> ADP [cytosol] + H+ [cytosol] + phosphate [cytosol] + D-ribose [cytosol]

374. D-ribose transport out via ABC system, periplasmatic (RIBABCtepp)
   ATP [cytosol] + H2O [cytosol] + D-ribose [cytosol] -> ADP [cytosol] + H+ [cytosol] + phosphate [cytosol] + D-ribose [periplasm]

375. L-Rhamnose diffusion extracellular to periplasm (RMNtex)
   L-Rhamnose [extracellular space] <-> L-Rhamnose [periplasm]

376. L-rhamnose transport via proton symport, periplasmatic (RMNt2pp)
   H+ [periplasm] + L-Rhamnose [periplasm] <-> H+ [cytosol] + L-Rhamnose [cytosol]

377. Salicin diffusion extracellular to periplasm (SALCNtex)
   Salicin [extracellular space] <-> Salicin [periplasm]

378. salicin transport via PEP:Pyr PTS, periplasmatic (SALCptspp)
   Phosphoenolpyruvate [cytosol] + Salicin [periplasm] -> Pyruvate [cytosol] + Salicin 6-phosphate [cytosol]

379. D-glucitol diffusion extracellular to periplasm (SBT_Dtex)
   D-glucitol [extracellular space] <-> D-glucitol [periplasm]

380. D sorbitol transport via PEPPyr PTS, periplasmatic (SBTptspp)
   Phosphoenolpyruvate [cytosol] + D-glucitol [periplasm] -> Pyruvate [cytosol] + D-Sorbitol 6-phosphate [cytosol]

381. D sorbitol transport in via proton symport, periplasmatic (SBTt6pp)
   H+ [periplasm] + D-glucitol [periplasm] <-> H+ [cytosol] + D-glucitol [cytosol]

382. selenite diffusion extracellular to periplasm (SELNItex)
   selenite [extracellular space] <-> selenite [periplasm]

383. selenate diffusion extracellular to periplasm (SELtex)
   selenate [extracellular space] <-> selenate [periplasm]

384. D-serine diffusion extracellular to periplasm (SER_Dtex)
   D-serine [extracellular space] <-> D-serine [periplasm]

385. d_Serine transport via proton symport, periplasmatic (DSERt2rpp)
   H+ [periplasm] + D-serine [periplasm] <-> H+ [cytosol] + D-serine [cytosol]

386. L-serine diffusion extracellular to periplasm (SER_Ltex)
   L-serine [extracellular space] <-> L-serine [periplasm]

387. Major Facilitator (Mfs) Tcdb:2.A.18.8.1, periplasmatic (r2471pp)
   H+ [periplasm] + L-serine [periplasm] -> H+ [cytosol] + L-serine [cytosol]

388. Major Facilitator (Mfs) Tcdb:2.A.1.44.1, periplasmatic (r2526pp)
   L-serine [periplasm] <-> L-serine [cytosol]

389. Siroheme diffusion extracellular to periplasm (SHEMEtex)
   Siroheme [extracellular space] <-> Siroheme [periplasm]

390. Siroheme transport via ABC system, periplasmatic (SHEMEabcpp)
   ATP [cytosol] + H2O [cytosol] + Siroheme [periplasm] -> ADP [cytosol] + H+ [cytosol] + phosphate [cytosol] + Siroheme [cytosol]

391. sulfate diffusion extracellular to periplasm (SO4tex)
   sulfate [extracellular space] <-> sulfate [periplasm]

392. sulfate transport via ABC system, periplasmatic (SULabcpp), EC 3.6.3.25
   ATP [cytosol] + H2O [cytosol] + sulfate [periplasm] -> ADP [cytosol] + H+ [cytosol] + phosphate [cytosol] + sulfate [cytosol]

393. Spermidine diffusion extracellular to periplasm (SPMDtex)
   Spermidine [extracellular space] <-> Spermidine [periplasm]

394. spermidine transport via ABC system, periplasmatic (SPMDabcpp), EC 3.6.3.31
   ATP [cytosol] + H2O [cytosol] + Spermidine [periplasm] -> ADP [cytosol] + H+ [cytosol] + phosphate [cytosol] + Spermidine [cytosol]

395. Sucrose diffusion extracellular to periplasm (SUCRtex)
   Sucrose [extracellular space] <-> Sucrose [periplasm]

396. sucrose transport via PEP:Pyr PTS, periplasmatic (SUCptspp)
   Phosphoenolpyruvate [cytosol] + Sucrose [periplasm] -> Pyruvate [cytosol] + Sucrose 6-phosphate [cytosol]

397. Taurine diffusion extracellular to periplasm (TAURtex)
   Taurine [extracellular space] <-> Taurine [periplasm]

398. Taurocholate diffusion extracellular to periplasm (TCHOLAtex)
   taurocholate [extracellular space] <-> taurocholate [periplasm]

399. taurochenodeoxycholate diffusion extracellular to periplasm (TDCHOLAtex)
   taurochenodeoxycholate [extracellular space] <-> taurochenodeoxycholate [periplasm]

400. Taurodeoxycholic acid diffusion extracellular to periplasm (TDECHOLAtex)
   Taurodeoxycholic acid [extracellular space] <-> Taurodeoxycholic acid [periplasm]

401. Thiamin diffusion extracellular to periplasm (THMtex)
   Thiamin [extracellular space] <-> Thiamin [periplasm]

402. thiamine transport via ABC system, periplasmatic (THMabcpp)
   ATP [cytosol] + H2O [cytosol] + Thiamin [periplasm] -> ADP [cytosol] + H+ [cytosol] + phosphate [cytosol] + Thiamin [cytosol]

403. L-threonine diffusion extracellular to periplasm (THR_Ltex)
   L-threonine [extracellular space] <-> L-threonine [periplasm]

404. L-threonine reversible transport via proton symport, periplasmatic (THRt2rpp)
   H+ [periplasm] + L-threonine [periplasm] <-> H+ [cytosol] + L-threonine [cytosol]

405. Thymidine diffusion extracellular to periplasm (THYMDtex)
   Thymidine [extracellular space] <-> Thymidine [periplasm]

406. Thymidine Transport in via Proton Symport Reversible, periplasmatic (THMDt2rpp)
   H+ [periplasm] + Thymidine [periplasm] <-> H+ [cytosol] + Thymidine [cytosol]

407. Trimethylamine N-oxide diffusion extracellular to periplasm (TMAOtex)
   Trimethylamine N-oxide [extracellular space] <-> Trimethylamine N-oxide [periplasm]

408. trimethylamine diffusion extracellular to periplasm (TMAtex)
   trimethylamine [extracellular space] <-> trimethylamine [periplasm]

409. Trehalose diffusion extracellular to periplasm (TREtex)
   Trehalose [extracellular space] <-> Trehalose [periplasm]

410. trehalose transport via PEP:Pyr PTS, periplasmatic (TREptspp), EC 2.7.1.69
   Phosphoenolpyruvate [cytosol] + Trehalose [periplasm] -> Pyruvate [cytosol] + alpha,alpha-Trehalose 6-phosphate [cytosol]

411. L-tryptophan diffusion extracellular to periplasm (TRP_Ltex)
   L-tryptophan [extracellular space] <-> L-tryptophan [periplasm]

412. L-tryptophan reversible transport via proton symport, periplasmatic (TRPt2rpp)
   H+ [periplasm] + L-tryptophan [periplasm] <-> H+ [cytosol] + L-tryptophan [cytosol]

413. thiosulfate(2-) diffusion extracellular to periplasm (TSULtex)
   thiosulfate(2-) [extracellular space] <-> thiosulfate(2-) [periplasm]

414. thiosulfate transport via ABC system, periplasmatic (TSULabcpp), EC 3.6.3.25
   ATP [cytosol] + H2O [cytosol] + thiosulfate(2-) [periplasm] -> ADP [cytosol] + H+ [cytosol] + phosphate [cytosol] + thiosulfate(2-) [cytosol]

415. tetradecanoate (n-C14:0) diffusion extracellular to periplasm (TTDCAtex)
   tetradecanoate (n-C14:0) [extracellular space] <-> tetradecanoate (n-C14:0) [periplasm]

416. Tetradecanoate transport via proton symport, periplasmatic (TTDCAt2pp)
   H+ [periplasm] + tetradecanoate (n-C14:0) [periplasm] -> H+ [cytosol] + tetradecanoate (n-C14:0) [cytosol]

417. L-tyrosine diffusion extracellular to periplasm (TYR_Ltex)
   L-tyrosine [extracellular space] <-> L-tyrosine [periplasm]

418. L-tyrosine reversible transport via proton symport, periplasmatic (TYRt2rpp)
   H+ [periplasm] + L-tyrosine [periplasm] <-> H+ [cytosol] + L-tyrosine [cytosol]

419. uracil diffusion extracellular to periplasm (URAtex)
   uracil [extracellular space] <-> uracil [periplasm]

420. uracil transport in via proton symport, periplasmatic (URAt2pp)
   H+ [periplasm] + uracil [periplasm] -> H+ [cytosol] + uracil [cytosol]

421. Uridine diffusion extracellular to periplasm (URItex)
   Uridine [extracellular space] <-> Uridine [periplasm]

422. Uridine Transport in via Proton Symport Reversible, periplasmatic (URIt2rpp)
   H+ [periplasm] + Uridine [periplasm] <-> H+ [cytosol] + Uridine [cytosol]

423. L-valine diffusion extracellular to periplasm (VAL_Ltex)
   L-valine [extracellular space] <-> L-valine [periplasm]

424. L-valine transport via ABC system, periplasmatic (VALabcpp)
   ATP [cytosol] + H2O [cytosol] + L-valine [periplasm] -> ADP [cytosol] + H+ [cytosol] + phosphate [cytosol] + L-valine [cytosol]

425. L-valine reversible transport via proton symport, periplasmatic (VALt2rpp)
   H+ [periplasm] + L-valine [periplasm] <-> H+ [cytosol] + L-valine [cytosol]

426. Xanthine diffusion extracellular to periplasm (XANtex)
   Xanthine [extracellular space] <-> Xanthine [periplasm]

427. xanthine transport in via proton symport, periplasmatic (XANt2pp)
   H+ [periplasm] + Xanthine [periplasm] -> H+ [cytosol] + Xanthine [cytosol]

428. xanthosine diffusion extracellular to periplasm (XTSNtex)
   xanthosine [extracellular space] <-> xanthosine [periplasm]

429. Xanthosine transport via proton symport (periplasm), periplasmatic (XTSNt2rpp)
   H+ [periplasm] + xanthosine [periplasm] <-> H+ [cytosol] + xanthosine [cytosol]

430. aldehydo-D-xylose diffusion extracellular to periplasm (XYL_Dtex)
   aldehydo-D-xylose [extracellular space] <-> aldehydo-D-xylose [periplasm]

431. D-xylose transport via ABC system, periplasmatic (XYLabcpp)
   ATP [cytosol] + H2O [cytosol] + aldehydo-D-xylose [periplasm] -> ADP [cytosol] + H+ [cytosol] + phosphate [cytosol] + aldehydo-D-xylose [cytosol]

432. D-Xylose Reversible Transport, periplasmatic (XYLtpp)
   aldehydo-D-xylose [periplasm] <-> aldehydo-D-xylose [cytosol]

433. Zinc diffusion extracellular to periplasm (ZN2tex)
   Zinc [extracellular space] <-> Zinc [periplasm]

434. zinc transport via ABC system, periplasmatic (ZNabcpp), EC 3.6.3.5
   ATP [cytosol] + H2O [cytosol] + Zinc [periplasm] -> ADP [cytosol] + H+ [cytosol] + phosphate [cytosol] + Zinc [cytosol]